One subsystem of Path2Models BMID000000142560, a genome-scale metabolic model of Bifidobacterium animalis subsp. lactis B420: 4 reactions and 7 genes.
The model assigns no subsystems; reactions are grouped by the KEGG pathway of their KEGG reaction, so a group may be only a fragment of its pathway. Arrows are two-way because the pipeline did not curate directions.

1. acetyl-CoA:phosphate acetyltransferase, EC 2.3.1.8
   CoA + acetyl phosphate(2-) <=> acetyl-CoA(4-) + phosphate  (intracellular)
   Genes: W7Y_0973

2. ATP:acetate phosphotransferase, EC 2.7.2.1, 2.7.2.15
   acetyl phosphate(2-) + ADP <=> acetate + ATP  (intracellular)
   Genes: W7Y_0974

3. L-glutamate:NAD+ oxidoreductase (deaminating), EC 1.4.1.2, 1.4.1.3, 1.4.1.4
   H2O + NAD(+) + L-glutamate <=> H(+) + NADH(2-) + NH4(+) + 2-oxoglutarate  (intracellular)
   Genes: W7Y_0010 or W7Y_0254 or W7Y_0893 or W7Y_0894

4. L-Alanine:NAD+ oxidoreductase (deaminating), EC 1.4.1.1
   H2O + L-alanine zwitterion + NAD(+) <=> H(+) + NADH(2-) + NH4(+) + pyruvate  (intracellular)
   Genes: W7Y_0849

Genes: W7Y_0973, W7Y_0974, W7Y_0010, W7Y_0254, W7Y_0893, W7Y_0894, W7Y_0849

Subsystem: Taurine and hypotaurine metabolism